Folate biosynthesis in an organism or community that the file does not name
Subsystem of bin8.mdl (vicru93/Community-scale-metabolic-modelling-in-AD), a genome-scale metabolic model of an organism or community that the file does not name. It holds 11 reactions and 18 genes.
The model file names no subsystems; reactions are grouped by the subsystem or pathway that their identifiers have in BiGG, VMH, KEGG or MetaCyc, so a group may be only a fragment of its pathway.

1. chorismate:L-glutamine aminotransferase (rxn01257_c0), EC 2.6.1.85
   L-Glutamine + Chorismate ⇌ L-Glutamate + ADC  (cytosol)
   Genes: bin8_SPAdes_re-assembly_contigs.fa_assembly.RAST.CDS.281 and bin8_SPAdes_re-assembly_contigs.fa_assembly.RAST.CDS.821_mRNA and bin8_SPAdes_re-assembly_contigs.fa_assembly.RAST.CDS.821

2. 4-amino-4-deoxychorismate pyruvate-lyase (rxn03841_c0), EC 4.1.3.38
   ADC → Pyruvate + H+ + ABEE  (cytosol)
   Genes: bin8_SPAdes_re-assembly_contigs.fa_assembly.RAST.CDS.820 and bin8_SPAdes_re-assembly_contigs.fa_assembly.RAST.CDS.820_mRNA

3. 2-amino-4-hydroxy-6-hydroxymethyl-7,8-dihydropteridine-diphosphate:4-aminobenzoate 2-amino-4-hydroxydihydropteridine-6-methenyltransferase (rxn02201_c0), EC 2.5.1.15
   ABEE + 2-Amino-4-hydroxy-6-hydroxymethyl-7-8-dihydropteridinediphosphate → PPi + H+ + Dihydropteroate  (cytosol)
   Genes: (bin8_SPAdes_re-assembly_contigs.fa_assembly.RAST.CDS.978_mRNA and bin8_SPAdes_re-assembly_contigs.fa_assembly.RAST.CDS.978) or (bin8_SPAdes_re-assembly_contigs.fa_assembly.RAST.CDS.998 and bin8_SPAdes_re-assembly_contigs.fa_assembly.RAST.CDS.998_mRNA)

4. 2-amino-4-hydroxy-6-hydroxymethyl-7,8-dihydropteridine:4-aminobenzoate 2-amino-4-hydroxydihydropteridine-6-methenyltransferase (rxn02200_c0), EC 2.5.1.15
   ABEE + 6-hydroxymethyl dihydropterin ⇌ H2O + Dihydropteroate  (cytosol)
   Genes: (bin8_SPAdes_re-assembly_contigs.fa_assembly.RAST.CDS.978_mRNA and bin8_SPAdes_re-assembly_contigs.fa_assembly.RAST.CDS.978) or (bin8_SPAdes_re-assembly_contigs.fa_assembly.RAST.CDS.998 and bin8_SPAdes_re-assembly_contigs.fa_assembly.RAST.CDS.998_mRNA)

5. GTP 8,9-hydrolase (rxn00302_c0), EC 3.5.4.16
   H2O + GTP → Formamidopyrimidine nucleoside triphosphate  (cytosol)
   Genes: bin8_SPAdes_re-assembly_contigs.fa_assembly.RAST.CDS.80

6. formamidopyrimidine nucleoside triphosphate amidohydrolase (rxn03419_c0), EC 3.5.4.16
   H2O + Formamidopyrimidine nucleoside triphosphate ⇌ Formate + H+ + 2,5-Diaminopyrimidine nucleoside triphosphate  (cytosol)
   Genes: bin8_SPAdes_re-assembly_contigs.fa_assembly.RAST.CDS.80

7. 2,5-Diaminopyrimidine nucleoside triphosphate mutase (rxn03421_c0), EC 3.5.4.16
   2,5-Diaminopyrimidine nucleoside triphosphate ⇌ 2,5-Diamino-6-(5'-triphosphoryl-3',4'-trihydroxy-2'-oxopentyl)- amino-4-oxopyrimidine  (cytosol)
   Genes: bin8_SPAdes_re-assembly_contigs.fa_assembly.RAST.CDS.80 or (bin8_SPAdes_re-assembly_contigs.fa_assembly.RAST.CDS.430_mRNA and bin8_SPAdes_re-assembly_contigs.fa_assembly.RAST.CDS.430)

8. 2-Amino-4-hydroxy-6-(erythro-1,2,3-trihydroxypropyl) dihydropteridine triphosphate hydrolase (rxn03174_c0), EC 3.5.4.16
   2,5-Diamino-6-(5'-triphosphoryl-3',4'-trihydroxy-2'-oxopentyl)- amino-4-oxopyrimidine → H2O + 7,8-Dihydroneopterin 3'-triphosphate  (cytosol)
   Genes: bin8_SPAdes_re-assembly_contigs.fa_assembly.RAST.CDS.80 or bin8_SPAdes_re-assembly_contigs.fa_assembly.RAST.CDS.955

9. 2-Amino-4-hydroxy-6-(erythro-1,2,3-trihydroxypropyl) dihydropteridine triphosphate phosphohydrolase (alkaline optimum) (rxn03167_c0), EC 3.1.3.1
   3 H2O + 7,8-Dihydroneopterin 3'-triphosphate → 3 Phosphate + 3 H+ + Dihydroneopterin  (cytosol)
   Genes: bin8_SPAdes_re-assembly_contigs.fa_assembly.RAST.CDS.511_mRNA and bin8_SPAdes_re-assembly_contigs.fa_assembly.RAST.CDS.786 and bin8_SPAdes_re-assembly_contigs.fa_assembly.RAST.CDS.511

10. 2-amino-4-hydroxy-6-(D-erythro-1,2,3-trihydroxypropyl)-7,8-dihydropteridine glycolaldehyde-lyase (rxn02504_c0), EC 4.1.2.25
   Dihydroneopterin ⇌ Glycolaldehyde + 6-hydroxymethyl dihydropterin  (cytosol)
   Genes: bin8_SPAdes_re-assembly_contigs.fa_assembly.RAST.CDS.217 and bin8_SPAdes_re-assembly_contigs.fa_assembly.RAST.CDS.217_mRNA

11. ATP:2-amino-4-hydroxy-6-hydroxymethyl-7,8-dihydropteridine 6'-pyrophosphotransferase (rxn02503_c0), EC 2.7.6.3
   ATP + 6-hydroxymethyl dihydropterin → AMP + H+ + 2-Amino-4-hydroxy-6-hydroxymethyl-7-8-dihydropteridinediphosphate  (cytosol)
   Genes: bin8_SPAdes_re-assembly_contigs.fa_assembly.RAST.CDS.998 and bin8_SPAdes_re-assembly_contigs.fa_assembly.RAST.CDS.998_mRNA